# Cardiolipin Biosynthesis CL(18:1(9Z)/20:3(11Z,14Z,17Z)/18:1(9Z)/20:3(11Z,14Z,17Z)) (PW298467)

Organism: Mus musculus
Category: Metabolic
Propagated by homology from PW217096

## Description
Cardiolipin (CL) is an important component of the inner mitochondrial membrane where it constitutes about 20% of the total lipid composition. It is essential for the optimal function of numerous enzymes that are involved in mitochondrial energy metabolism (Wikipedia). Cardiolipin biosynthesis occurs mainly in the mitochondria, but there also exists an alternative synthesis route for CDP-diacylglycerol that takes place in the endoplasmic reticulum. This second route may supplement this pathway. All membrane-localized enzymes are coloured dark green in the image. First, dihydroxyacetone phosphate (or glycerone phosphate) from glycolysis is used by the cytosolic enzyme glycerol-3-phosphate dehydrogenase [NAD(+)] to synthesize sn-glycerol 3-phosphate. Second, the mitochondrial outer membrane enzyme glycerol-3-phosphate acyltransferase esterifies an acyl-group to the sn-1 position of sn-glycerol 3-phosphate to form 1-acyl-sn-glycerol 3-phosphate (lysophosphatidic acid or LPA). Third, the enzyme 1-acyl-sn-glycerol-3-phosphate acyltransferase converts LPA into phosphatidic acid (PA or 1,2-diacyl-sn-glycerol 3-phosphate) by esterifying an acyl-group to the sn-2 position of the glycerol backbone. PA is then transferred to the inner mitochondrial membrane to continue cardiolipin synthesis. Fourth, magnesium-dependent phosphatidate cytidylyltransferase catalyzes the conversion of PA into CDP-diacylglycerol. Fifth, CDP-diacylglycerol--glycerol-3-phosphate 3-phosphatidyltransferase synthesizes phosphatidylglycerophosphate (PGP). Sixth, phosphatidylglycerophosphatase and protein-tyrosine phosphatase dephosphorylates PGP to form phosphatidylglycerol (PG). Last, cardiolipin synthase catalyzes the synthesis of cardiolipin by transferring a phosphatidyl group from a second CDP-diacylglycerol to PG. It requires a divalent metal cation cofactor.

## Reactions among these elements
1. Dihydroxyacetone phosphate + NADH => Glycerol 3-phosphate + NAD; enzyme: Glycerol-3-phosphate dehydrogenase [NAD(+)], cytoplasmic (Gpd1)
2. Oleoyl-CoA + Glycerol 3-phosphate => Coenzyme A + LysoPA(18:1(9Z)/0:0); enzyme: Glycerol-3-phosphate acyltransferase (Gpam), glycerol-3-phosphate acyltransferase

## Proteins
Glycerol-3-phosphate dehydrogenase [NAD(+)], cytoplasmic (Gpd1, P13707); Glycerol-3-phosphate dehydrogenase [NAD(+)], cytoplasmic (Gpd1, Q5DTS5); 1-Acyl-sn-glycerol-3-phosphate acyltransferase epsilon (Agpat5, Q9D1E8); 1-acyl-sn-glycerol-3-phosphate acyltransferase epsilon (Agpat5, Q8CGN6); Phosphatidate cytidylyltransferase 2 (Cds2, Q99L43); Phosphatidate cytidylyltransferase 2 (Cds2, Q6NSU1); CDP-diacylglycerol--glycerol-3-phosphate 3-phosphatidyltransferase, mitochondrial (Pgs1, Q8BHF7); CDP-diacylglycerol--glycerol-3-phosphate 3-phosphatidyltransferase, mitochondrial (Pgs1, Q8R4R7); Phosphatidylglycerophosphatase and protein-tyrosine phosphatase 1 (Ptpmt1, Q66GT5); Phosphatidylglycerophosphatase and protein-tyrosine phosphatase 1 (Ptpmt1, Q9D622); Glycerol-3-phosphate acyltransferase; Cardiolipin synthase

## Genes in the diagram
Gpam, Crls1

## Metabolites
Coenzyme A; Cytidine monophosphate; Cytidine triphosphate; Dihydroxyacetone phosphate; Eicosatrienoyl-CoA; Glycerol 3-phosphate; Hydrogen Ion; LysoPA(18:1(9Z)/0:0); NAD; NADH; Oleoyl-CoA; PG(16:0/16:0); Phosphate; Pyrophosphate; Water